mycobactin biosynthesis in an organism or community that the file does not name
Subsystem of universal_model_io (krotlkpt/D_glgC_FBA), a genome-scale metabolic model of an organism or community that the file does not name. It holds 4 reactions.
The model file names no subsystems; reactions are grouped by the subsystem or pathway that their identifiers have in BiGG, VMH, KEGG or MetaCyc, so a group may be only a fragment of its pathway.

1. MNXR6565
   L-Lysine + Nicotinamide adenine dinucleotide phosphate - reduced + O2 -> H2O + N6-Hydroxy-L-lysine + Nicotinamide adenine dinucleotide phosphate  (cytosol)

2. MBTK3
   H+ + Malonyl-[acyl-carrier protein] + N6-Hydroxy-L-lysine -> Acyl carrier protein + N6-Hydroxy-L-lysine coupled to malonyl group  (cytosol)

3. MBTA3
   Acetoacetate + 3 H+ + N6-Hydroxy-L-lysine + N6-Hydroxy-L-lysine coupled to malonyl group + Nicotinamide adenine dinucleotide - reduced + Salicylate + L-Threonine -> 6 H2O + Mycobactin with malonyl group + Nicotinamide adenine dinucleotide  (cytosol)

4. MBTA1
   Acetoacetate + H+ + N6-Hydroxy-L-lysine + N6-Hydroxy-L-lysine coupled to malonyl group + Nicotinamide adenine dinucleotide - reduced + Salicylate + L-Threonine -> 6 H2O + Mycobactin T + Nicotinamide adenine dinucleotide  (cytosol)